De Novo Triacylglycerol Biosynthesis TG(a-25:0/i-17:0/i-22:0) (SMP0103609, PW104649)

Organism: Mus musculus
Category: Metabolic

Summary:
A triglyceride (TG, triacylglycerol, TAG, or triacylglyceride) is an ester derived from glycerol and three fatty acids. Triglycerides are the main constituents of body fat in humans and other animals, as well as vegetable fat. They are also present in the blood to enable the bidirectional transference of adipose fat and blood glucose from the liver, and are a major component of human skin oils (Wikipedia). De novo biosynthesis of triglycerides is also known as the phosphatidic acid pathway, and it is mainly associated with the liver and adipose tissue. All membrane-localized enzymes are coloured dark green in the image. First, dihydroxyacetone phosphate (or glycerone phosphate) from glycolysis is used by the cytosolic enzyme glycerol-3-phosphate dehydrogenase [NAD(+)] to synthesize sn-glycerol 3-phosphate. Second, the mitochondrial outer membrane enzyme glycerol-3-phosphate acyltransferase esterifies an acyl-group to the sn-1 position of sn-glycerol 3-phosphate to form 1-acyl-sn-glycerol 3-phosphate (lysophosphatidic acid or LPA). The next three steps are localized to the endoplasmic reticulum membrane. The enzyme 1-acyl-sn-glycerol-3-phosphate acyltransferase converts LPA into phosphatidic acid (1,2-diacyl-sn-glycerol 3-phosphate) by esterifying an acyl-group to the sn-2 position of the glycerol backbone. Next, magnesium-dependent phosphatidate phosphatase catalyzes the conversion of phosphatidic acid into diacylglycerol. Last, the enzyme diacylglycerol O-acyltransferase synthesizes triacylglycerol from diacylglycerol and a fatty acyl-CoA.

Reactions and transport:
1. NADH + Dihydroxyacetone phosphate + Hydrogen Ion => NAD + Glycerol 3-phosphate; enzyme: Glycerol-3-phosphate dehydrogenase [NAD(+)], cytoplasmic (Gpd1)
2. Anteisopentacosanoyl-CoA + Glycerol 3-phosphate => Coenzyme A + LPA(a-25:0/0:0); enzyme: Glycerol-3-phosphate acyltransferase 1, mitochondrial (Gpam)
3. Transport: LPA(a-25:0/0:0) [Mitochondrial Outer Membrane] => LPA(a-25:0/0:0) [Endoplasmic Reticulum Membrane]
4. LPA(a-25:0/0:0) + Isoheptadecanoyl-CoA => Coenzyme A + PA(a-25:0/i-17:0); enzyme: 1-acyl-sn-glycerol-3-phosphate acyltransferase beta (Agpat2)
5. Water + PA(a-25:0/i-17:0) => Phosphate + DG(a-25:0/i-17:0/0:0); enzyme: Phosphatidate phosphatase LPIN1 (Lpin1)
6. Isodocosanoyl-CoA + DG(a-25:0/i-17:0/0:0) => Coenzyme A + TG(a-25:0/i-17:0/i-22:0); enzyme: Diacylglycerol O-acyltransferase 1 (Dgat1)

Linked pathways:
Glycolysis via Dihydroxyacetone phosphate

Proteins:
Diacylglycerol O-acyltransferase 1 (Dgat1, Q9Z2A7); Glycerol-3-phosphate acyltransferase 1, mitochondrial (Gpam, Q61586); Phosphatidate phosphatase LPIN1 (Lpin1, Q91ZP3); 1-acyl-sn-glycerol-3-phosphate acyltransferase beta (Agpat2, Q8K3K7); Glycerol-3-phosphate dehydrogenase [NAD(+)], cytoplasmic (Gpd1, P13707)

Metabolites:
Anteisopentacosanoyl-CoA; Coenzyme A; DG(a-25:0/i-17:0/0:0); Dihydroxyacetone phosphate; Glycerol 3-phosphate; Hydrogen Ion; Isodocosanoyl-CoA; Isoheptadecanoyl-CoA; LPA(a-25:0/0:0); NAD; NADH; PA(a-25:0/i-17:0); Phosphate; TG(a-25:0/i-17:0/i-22:0); Water